# Biosynthesis of amino acids - Ornithorhynchus anatinus (platypus)
KEGG pathway oaa01230
Organism: Ornithorhynchus anatinus (platypus) (Eukaryotes > Animals > Mammals > Monotremata)
The steps and any description are KEGG's general ones. This genome's genes are matched to them by orthology.
Class: Pathway map

Glycolysis, core module involving three-carbon compounds (module M00002, complete in this genome):
Step 1: Glycerone phosphate <=> D-Glyceraldehyde 3-phosphate. D-Glyceraldehyde 3-phosphate <=> Glycerone phosphate (R01015, EC 5.3.1.1). Catalysed by triosephosphate isomerase (TIM): TPI1 (100073825), 100092831.
Step 2: D-Glyceraldehyde 3-phosphate <=> 3-Phospho-D-glyceroyl phosphate. D-Glyceraldehyde 3-phosphate + Orthophosphate + NAD+ <=> 3-Phospho-D-glyceroyl phosphate + NADH + H+ (R01061, EC 1.2.1.12). Catalysed by glyceraldehyde 3-phosphate dehydrogenase (phosphorylating): GAPDH (100076533), 100093508.
Step 3: 3-Phospho-D-glyceroyl phosphate <=> 3-Phospho-D-glycerate. ATP + 3-Phospho-D-glycerate <=> ADP + 3-Phospho-D-glyceroyl phosphate (R01512, EC 2.7.2.3). Catalysed by phosphoglycerate kinase: PGK1 (100075854).
Step 4: 3-Phospho-D-glycerate <=> 2-Phospho-D-glycerate. 2-Phospho-D-glycerate <=> 3-Phospho-D-glycerate (R01518, EC 5.4.2.11). Catalysed by 2,3-bisphosphoglycerate-dependent phosphoglycerate mutase: PGAM1 (100073834), 100073878, PGAM2 (100085823).
Step 5: 2-Phospho-D-glycerate <=> Phosphoenolpyruvate. 2-Phospho-D-glycerate <=> Phosphoenolpyruvate + H2O (R00658, EC 4.2.1.11). Catalysed by enolase 1/2/3: ENO1 (100073745), ENO3 (100079819), ENO2 (100090629); enolase 4: ENO4 (100081266).
Step 6: Phosphoenolpyruvate => Pyruvate. ATP + Pyruvate <=> ADP + Phosphoenolpyruvate (R00200, EC 2.7.1.40). Catalysed by pyruvate kinase: 100082962, PKM (100084782); pyruvate kinase isozymes R/L: PKLR (114808131).

Urea cycle (module M00029, complete in this genome):
Step 1: Ammonia => Carbamoyl phosphate. 2 ATP + Ammonia + CO2 + H2O <=> 2 ADP + Orthophosphate + Carbamoyl phosphate (R00149, EC 6.3.4.16). Catalysed by carbamoyl-phosphate synthase (ammonia): CPS1 (100077228).
Step 2: Carbamoyl phosphate + L-Ornithine => L-Citrulline. Carbamoyl phosphate + L-Ornithine <=> Orthophosphate + L-Citrulline (R01398, EC 2.1.3.3). Catalysed by ornithine carbamoyltransferase: OTC (100082811).
Step 3: L-Citrulline + L-Aspartate => N-(L-Arginino)succinate. ATP + L-Citrulline + L-Aspartate <=> AMP + Diphosphate + N-(L-Arginino)succinate (R01954, EC 6.3.4.5). Catalysed by argininosuccinate synthase: 100085811, ASS1 (103168157).
Step 4: N-(L-Arginino)succinate => L-Arginine + Fumarate. N-(L-Arginino)succinate <=> Fumarate + L-Arginine (R01086, EC 4.3.2.1). Catalysed by argininosuccinate lyase: ASL (100091636), 100092887.
Step 5: L-Arginine => L-Ornithine + Urea. L-Arginine + H2O <=> L-Ornithine + Urea (R00551, EC 3.5.3.1). Catalysed by arginase: ARG1 (100073732), ARG2 (100087902).

Pentose phosphate pathway, non-oxidative phase, fructose-6P => ribose-5P (module M00007, complete in this genome):
Step 1: D-Fructose 6-phosphate + D-Glyceraldehyde 3-phosphate <=> D-Erythrose 4-phosphate + D-Xylulose 5-phosphate (R01067, EC 2.2.1.1). Catalysed by transketolase: TKT (100077129), TKTL1 (103170672).
Step 2: D-Erythrose 4-phosphate + D-Fructose 6-phosphate <=> Sedoheptulose 7-phosphate + D-Glyceraldehyde 3-phosphate. Sedoheptulose 7-phosphate + D-Glyceraldehyde 3-phosphate <=> D-Erythrose 4-phosphate + D-Fructose 6-phosphate (R08575, EC 2.2.1.2). Catalysed by transaldolase: TALDO1 (100083954).
Step 3: Sedoheptulose 7-phosphate + D-Glyceraldehyde 3-phosphate <=> D-Ribose 5-phosphate + D-Xylulose 5-phosphate (R01641, EC 2.2.1.1). Catalysed by transketolase: TKT, TKTL1.
Step 4: D-Xylulose 5-phosphate <=> D-Ribulose 5-phosphate. D-Ribulose 5-phosphate <=> D-Xylulose 5-phosphate (R01529, EC 5.1.3.1). Catalysed by ribulose-phosphate 3-epimerase: RPE (100076980).
Step 5: D-Ribulose 5-phosphate <=> D-Ribose 5-phosphate. D-Ribose 5-phosphate <=> D-Ribulose 5-phosphate (R01056, EC 5.3.1.6). Catalysed by ribose 5-phosphate isomerase A: RPIA (100081249).

Citrate cycle, first carbon oxidation, oxaloacetate => 2-oxoglutarate (module M00010, complete in this genome):
Step 1: Oxaloacetate + Acetyl-CoA => Citrate. Citrate + CoA <=> Acetyl-CoA + H2O + Oxaloacetate (R00351, EC 2.3.3.1). Catalysed by citrate synthase: CS (100078711), 100086659.
Step 2: Citrate => Isocitrate. Citrate <=> cis-Aconitate + H2O (R01325, EC 4.2.1.3). Catalysed by aconitate hydratase: ACO1 (100076717), ACO2 (100086732). Then: Isocitrate <=> cis-Aconitate + H2O (R01900, EC 4.2.1.3). Catalysed by aconitate hydratase: ACO1, ACO2. Alternatively: Citrate <=> Isocitrate (R01324, EC 4.2.1.3). Catalysed by aconitate hydratase: ACO1, ACO2.
Step 3: Isocitrate => 2-Oxoglutarate. Isocitrate + NADP+ <=> Oxalosuccinate + NADPH + H+ (R01899, EC 1.1.1.42). Catalysed by isocitrate dehydrogenase: IDH2 (100076051), IDH1 (100080086). Then: Oxalosuccinate <=> 2-Oxoglutarate + CO2 (R00268, EC 1.1.1.42). Catalysed by isocitrate dehydrogenase: IDH2, IDH1. Alternatively: Isocitrate + NADP+ <=> 2-Oxoglutarate + CO2 + NADPH + H+ (R00267, EC 1.1.1.42). Catalysed by isocitrate dehydrogenase: IDH2, IDH1. Alternatively: Isocitrate + NAD+ <=> 2-Oxoglutarate + CO2 + NADH + H+ (R00709, EC 1.1.1.41). Catalysed by isocitrate dehydrogenase (NAD+): IDH3G (100080286), IDH3A (100082669), IDH3B (100087586).

Serine biosynthesis, glycerate-3P => serine (module M00020, complete in this genome):
Step 1: 3-Phospho-D-glycerate <=> 3-Phosphonooxypyruvate. 3-Phospho-D-glycerate + NAD+ <=> 3-Phosphonooxypyruvate + NADH + H+ (R01513, EC 1.1.1.95). Catalysed by D-3-phosphoglycerate dehydrogenase / 2-oxoglutarate reductase: PHGDH (100092875).
Step 2: 3-Phosphonooxypyruvate <=> O-Phospho-L-serine. O-Phospho-L-serine + 2-Oxoglutarate <=> 3-Phosphonooxypyruvate + L-Glutamate (R04173, EC 2.6.1.52). Catalysed by phosphoserine aminotransferase: PSAT1 (100084414).
Step 3: O-Phospho-L-serine => L-Serine. O-Phospho-L-serine + H2O <=> L-Serine + Orthophosphate (R00582, EC 3.1.3.3). Catalysed by phosphoserine phosphatase: PSPH (100091306).

Proline biosynthesis, glutamate => proline (module M00015, complete in this genome):
Step 1: L-Glutamate => L-Glutamyl 5-phosphate. ATP + L-Glutamate <=> ADP + L-Glutamyl 5-phosphate (R00239, EC 2.7.2.11). Catalysed by delta-1-pyrroline-5-carboxylate synthetase: ALDH18A1 (100077152).
Step 2: L-Glutamyl 5-phosphate => L-Glutamate 5-semialdehyde. L-Glutamate 5-semialdehyde + Orthophosphate + NADP+ <=> L-Glutamyl 5-phosphate + NADPH + H+ (R03313, EC 1.2.1.41). Catalysed by delta-1-pyrroline-5-carboxylate synthetase: ALDH18A1.
Step 3: L-Glutamate 5-semialdehyde => (S)-1-Pyrroline-5-carboxylate. L-Glutamate 5-semialdehyde <=> (S)-1-Pyrroline-5-carboxylate + H2O (R03314). Non-enzymatic.
Step 4: (S)-1-Pyrroline-5-carboxylate => L-Proline. L-Proline + NADP+ <=> (S)-1-Pyrroline-5-carboxylate + NADPH + H+ (R01251, EC 1.5.1.2). Catalysed by pyrroline-5-carboxylate reductase: PYCR1 (100079115), PYCR3 (100089440).

Cysteine biosynthesis, homocysteine + serine => cysteine (module M00338, complete in this genome):
Step 1: L-Serine + L-Homocysteine => L-Cystathionine. L-Serine + L-Homocysteine <=> L-Cystathionine + H2O (R01290, EC 4.2.1.22). Catalysed by cystathionine beta-synthase: CBS (100080879).
Step 2: L-Cystathionine => L-Cysteine. L-Cystathionine + H2O <=> L-Cysteine + Ammonia + 2-Oxobutanoate (R01001, EC 4.4.1.1). Catalysed by cystathionine gamma-lyase: CTH (100073790).

Further reactions:
* 3-Methyl-2-oxobutanoic acid <=> L-Valine. L-Valine + 2-Oxoglutarate <=> 3-Methyl-2-oxobutanoic acid + L-Glutamate (R01214, EC 2.6.1.42). Catalysed by branched-chain amino acid aminotransferase: BCAT1 (100074039), 100086758, BCAT2 (114814708).
* (S)-3-Methyl-2-oxopentanoic acid <=> L-Isoleucine. L-Isoleucine + 2-Oxoglutarate <=> (S)-3-Methyl-2-oxopentanoic acid + L-Glutamate (R02199, EC 2.6.1.42). Catalysed by branched-chain amino acid aminotransferase: BCAT1, 100086758, BCAT2.
* L-Homocysteine => L-Methionine. 5-Methyltetrahydrofolate + L-Homocysteine <=> Tetrahydrofolate + L-Methionine (R00946, EC 2.1.1.13). Catalysed by 5-methyltetrahydrofolate--homocysteine methyltransferase: MTR (107547286).
* L-Glutamate => N-Acetyl-L-glutamate. Acetyl-CoA + L-Glutamate <=> CoA + N-Acetyl-L-glutamate (R00259, EC 2.3.1.1). Catalysed by N-acetylglutamate synthase: NAGS (100083700).
* L-Threonine => 2-Oxobutanoate. L-Threonine <=> 2-Oxobutanoate + Ammonia (R00996, EC 4.3.1.19). Catalysed by threonine dehydratase: 103166789; L-serine/L-threonine ammonia-lyase: SDS (100085787), SDSL (100087019).
* L-Methionine => S-Adenosyl-L-methionine. Orthophosphate + Diphosphate + S-Adenosyl-L-methionine <=> ATP + L-Methionine + H2O (R00177, EC 2.5.1.6). Catalysed by S-adenosylmethionine synthetase: MAT1A (100076001), MAT2A (100077796), MAT2B (100082675).
* N-Acetylornithine => L-Ornithine. N-Acetylornithine + H2O <=> Acetate + L-Ornithine (R00669, EC 3.5.1.14). Catalysed by aminoacylase: 100075293.
* D-Fructose 6-phosphate <=> D-Fructose 1,6-bisphosphate. ATP + D-Fructose 6-phosphate <=> ADP + D-Fructose 1,6-bisphosphate (R00756, EC 2.7.1.11). Catalysed by 6-phosphofructokinase 1: PFKP (100080281), PFKL (100083239), PFKM (103169433).
* D-Fructose 1,6-bisphosphate <=> D-Glyceraldehyde 3-phosphate. D-Fructose 1,6-bisphosphate <=> Glycerone phosphate + D-Glyceraldehyde 3-phosphate (R01068, EC 4.1.2.13). Catalysed by fructose-bisphosphate aldolase, class I: ALDOA (100073366), ALDOC (100074678), ALDOB (100090188).
* Phenylpyruvate => L-Phenylalanine. L-Phenylalanine + 2-Oxoglutarate <=> Phenylpyruvate + L-Glutamate (R00694, EC 2.6.1.1). Catalysed by aspartate aminotransferase, cytoplasmic: GOT1 (100076641), GOT1L1 (100090021); aspartate aminotransferase, mitochondrial: GOT2 (100075744).
* 3-(4-Hydroxyphenyl)pyruvate => L-Tyrosine. L-Tyrosine + 2-Oxoglutarate <=> 3-(4-Hydroxyphenyl)pyruvate + L-Glutamate (R00734, EC 2.6.1.1). Catalysed by aspartate aminotransferase, cytoplasmic: GOT1, GOT1L1; aspartate aminotransferase, mitochondrial: GOT2.
* D-Ribose 5-phosphate => 5-Phospho-alpha-D-ribose 1-diphosphate. ATP + D-Ribose 5-phosphate <=> AMP + 5-Phospho-alpha-D-ribose 1-diphosphate (R01049, EC 2.7.6.1). Catalysed by ribose-phosphate pyrophosphokinase: PRPS1 (100083258), 100084761, PRPS2 (114817020).
* Pyruvate => Oxaloacetate. ATP + Pyruvate + HCO3- <=> ADP + Orthophosphate + Oxaloacetate (R00344, EC 6.4.1.1). Catalysed by pyruvate carboxylase: PC (103165212).
* L-Aspartate <=> Oxaloacetate. L-Aspartate + 2-Oxoglutarate <=> Oxaloacetate + L-Glutamate (R00355, EC 2.6.1.1). Catalysed by aspartate aminotransferase, cytoplasmic: GOT1, GOT1L1; aspartate aminotransferase, mitochondrial: GOT2.
* L-Aspartate => L-Asparagine. ATP + L-Aspartate + L-Glutamine + H2O <=> AMP + Diphosphate + L-Asparagine + L-Glutamate (R00578, EC 6.3.5.4). Catalysed by asparagine synthase (glutamine-hydrolysing): 100078383, 103168209.
* L-Glutamate => L-Glutamine. ATP + L-Glutamate + Ammonia <=> ADP + Orthophosphate + L-Glutamine (R00253, EC 6.3.1.2). Catalysed by glutamine synthetase: GLUL (100081935), 100093029.
* L-Threonine <=> Glycine. L-Threonine <=> Glycine + Acetaldehyde (R00751, EC 4.1.2.48). Catalysed by threonine aldolase: 100087020.
* Glycine <=> L-Serine. 5,10-Methylenetetrahydrofolate + Glycine + H2O <=> Tetrahydrofolate + L-Serine (R00945, EC 2.1.2.1). Catalysed by glycine hydroxymethyltransferase: SHMT1 (100079095), SHMT2 (114814775).
* L-Serine => Pyruvate. L-Serine <=> Pyruvate + Ammonia (R00220, EC 4.3.1.17, 4.3.1.19). Catalysed by threonine dehydratase: 103166789; L-serine/L-threonine ammonia-lyase: SDS, SDSL.
* 2-Oxoglutarate <=> L-Glutamate. L-Alanine + 2-Oxoglutarate <=> Pyruvate + L-Glutamate (R00258, EC 2.6.1.2). Catalysed by alanine transaminase: 100079939, GPT (100089316), GPT2 (100681695), 103164662.
* (S)-1-Pyrroline-5-carboxylate => L-Proline. L-Proline + NAD+ <=> (S)-1-Pyrroline-5-carboxylate + NADH + H+ (R01248, EC 1.5.1.2). Catalysed by pyrroline-5-carboxylate reductase: PYCR1, PYCR3.
* L-Phenylalanine => L-Tyrosine. Tetrahydrobiopterin + L-Phenylalanine + Oxygen <=> Dihydrobiopterin + L-Tyrosine + H2O (R01795, EC 1.14.16.1). Catalysed by phenylalanine-4-hydroxylase: PAH (100076018).
* L-Leucine <=> 4-Methyl-2-oxopentanoate. L-Leucine + 2-Oxoglutarate <=> 4-Methyl-2-oxopentanoate + L-Glutamate (R01090, EC 2.6.1.42). Catalysed by branched-chain amino acid aminotransferase: BCAT1, 100086758, BCAT2.

Modules complete in this genome:
* Serine biosynthesis, glycerate-3P => serine (M00020)
* Urea cycle (M00029)
* Cysteine biosynthesis, homocysteine + serine => cysteine (M00338)
* Citrate cycle, first carbon oxidation, oxaloacetate => 2-oxoglutarate (M00010)
* Glycolysis, core module involving three-carbon compounds (M00002)
* PRPP biosynthesis, ribose-5P => PRPP (M00005)
* Pentose phosphate pathway, non-oxidative phase, fructose-6P => ribose-5P (M00007)
* Proline biosynthesis, glutamate => proline (M00015)
* Arginine biosynthesis, ornithine => arginine (M00844)
